One subsystem of AGORA 1.03 Clostridium clostridioforme CM201, a genome-scale metabolic model of Clostridium clostridioforme CM201: 21 reactions and 19 genes.

1. L-aspartate oxidase, EC 1.4.3.16, 1.4.3.2
   L-aspartate(1-) + H2O + O2 => Hydrogen peroxide + Ammonium + Oxaloacetate  (cytosol)
   Genes: g.32465.CDS.3219

2. L-aspartate oxidase, EC 1.4.1.21
   L-aspartate(1-) + NAD+ => 2 H+ + Iminoaspartate + NADH  (cytosol)
   Genes: g.32465.CDS.3635

3. quinolinate synthase, EC 2.5.1.72
   Dihydroxyacetone phosphate + Iminoaspartate => 2 H2O + phosphate + quinolinate(2-)  (cytosol)
   Genes: 999410.3.peg.3381

4. Nicotinate-Nucleotide Diphosphorylase (Carboxylating), EC 2.4.2.19
   2 H+ + 5-Phospho-alpha-D-ribose 1-diphosphate + quinolinate(2-) => CO2 + Nicotinate D-ribonucleotide + Diphosphate  (cytosol)
   Genes: 999410.3.peg.3379

5. Nicotinate-Nucleotide Adenylyltransferase, EC 2.7.7.1, 2.7.7.18
   ATP + H+ + Nicotinate D-ribonucleotide => Deamino-NAD+ + Diphosphate  (cytosol)
   Genes: 999410.3.peg.4494

6. NAD synthase (nh3), EC 6.3.1.5, 6.3.5.1
   ATP + Deamino-NAD+ + Ammonium => AMP + H+ + NAD+ + Diphosphate  (cytosol)
   Genes: 999410.3.peg.2747

7. NAD Synthase (Glutamine-Hydrolysing), EC 6.3.5.1
   ATP + Deamino-NAD+ + L-glutamine + H2O => AMP + L-glutamate(1-) + H+ + NAD+ + Diphosphate  (cytosol)
   Genes: g.32465.CDS.2572

8. Nicotinate-nucleotide dimethylbenzimidazole phosphoribosyltransferase, EC 2.4.2.21
   5,6-Dimethylbenzimidazole + Nicotinate D-ribonucleotide => N1-(5-Phospho-alpha-D-ribosyl)-5,6-dimethylbenzimidazole + H+ + Nicotinate  (cytosol)
   Genes: g.32465.CDS.3071

9. NAPRTase, EC 2.4.2.11
   H+ + Nicotinate + 5-Phospho-alpha-D-ribose 1-diphosphate => Nicotinate D-ribonucleotide + Diphosphate  (cytosol)
   Genes: g.32465.CDS.2267

10. Nicotinate D-Ribonucleotide Phosphohydrolase, EC 3.1.3.-, 3.1.3.5
   H2O + Nicotinate D-ribonucleotide => Nicotinate D-ribonucleoside + phosphate  (cytosol)
   Genes: g.32465.CDS.1054

11. nucleotide phosphatase, EC 2.4.2.1
   H+ + Nicotinate + alpha-D-Ribose 1-phosphate <=> Nicotinate D-ribonucleoside + phosphate  (cytosol)
   Genes: g.32465.CDS.5113 or g.32465.CDS.3158 or g.32465.CDS.1629

12. L-aspartate oxidase, EC 1.5.99
   L-aspartate(1-) + Fumarate => H+ + Iminoaspartate + Succinate  (cytosol)

13. L-aspartate oxidase, EC 1.4.3.16
   L-aspartate(1-) + O2 => Hydrogen peroxide + H+ + Iminoaspartate  (cytosol)
   Genes: g.32465.CDS.3219

14. L-aspartate oxidase
   L-aspartate(1-) + FMN => Reduced FMN + H+ + Iminoaspartate  (cytosol)
   Genes: 999410.3.peg.3380

15. L-aspartate:nad[c]P+ oxidoreductase (deaminating)
   L-aspartate(1-) + NADP+ => 2 H+ + Iminoaspartate + NADPH  (cytosol)
   Genes: g.32465.CDS.3635

16. NAD Kinase, EC 2.7.1.23
   ATP + NAD+ => ADP + H+ + NADP+  (cytosol)
   Genes: g.32465.CDS.3380

17. NAD kinase (dTTP), EC 2.7.1.23
   dTTP + NAD+ => dTDP + H+ + NADP+  (cytosol)
   Genes: g.32465.CDS.3380

18. nicotinamide-nucleotide adenylyltransferase, EC 2.7.7.1, 2.7.7.18
   ATP + H+ + NMN => NAD+ + Diphosphate  (cytosol)
   Genes: g.32465.CDS.4226

19. NMN phosphatase
   ADP + H+ + NMN => ATP + N-Ribosylnicotinamide  (cytosol)
   Genes: g.32465.CDS.5545

20. Purine-Nucleoside Phosphorylase, EC 2.4.2, 2.4.2.1
   phosphate + N-Ribosylnicotinamide <=> H+ + Nicotinamide + alpha-D-Ribose 1-phosphate  (cytosol)
   Genes: (g.32465.CDS.5113 or g.32465.CDS.1629 or g.32465.CDS.3158) or g.32465.CDS.3336

21. nicotinamidase, EC 3.5.1.19
   H2O + Nicotinamide => Nicotinate + Ammonium  (cytosol)
   Genes: g.32465.CDS.2023

Genes: g.32465.CDS.3219, g.32465.CDS.3635, 999410.3.peg.3380, g.32465.CDS.3380, 999410.3.peg.2747, g.32465.CDS.2572, g.32465.CDS.2267, g.32465.CDS.4226, g.32465.CDS.5545, g.32465.CDS.2023, 999410.3.peg.4494, g.32465.CDS.3071, 999410.3.peg.3379, g.32465.CDS.5113, g.32465.CDS.3158, g.32465.CDS.1629, g.32465.CDS.1054, g.32465.CDS.3336, 999410.3.peg.3381

Subsystem: NAD metabolism